One subsystem of AGORA2 Escherichia coli DEC13D, a genome-scale metabolic model of Escherichia coli DEC13D, version 2.01: 203 reactions and 69 genes (part 2 of 2).

104. isotetradecanoyl-glycerol-3-phosphate O-acyltransferase, EC 2.3.1.15
   Glycerol 3-phosphate + proton + fa1coa,Iso-C14:0 CoA Isotetradecanoyl-CoA => 1-isotetradecanoyl-sn-glycerol 3-phosphate (12-methyl-tridecanoyl, iso-C14) + Coenzyme A  (cytosol)
   Genes: (WP_001272796.1 or BE23_RS02175) or (BE23_RS17270 and BE23_RS07225)

105. isotetradecanoyl-1-acylglycerol-3-phosphate O-acyltransferase, EC 2.3.1.51
   1-isotetradecanoyl-sn-glycerol 3-phosphate (12-methyl-tridecanoyl, iso-C14) + fa1coa,Iso-C14:0 CoA Isotetradecanoyl-CoA => Coenzyme A + proton + 1,2-diisotetradecanoyl-sn-glycerol 3-phosphate (12-methyl-tridecanoyl, iso-C14)  (cytosol)
   Genes: WP_000965712.1 or BE23_RS07400

106. isotetradecanoyl-phosphatidate cytidylyltransferase, EC 2.7.7.41
   CTP + proton + 1,2-diisotetradecanoyl-sn-glycerol 3-phosphate (12-methyl-tridecanoyl, iso-C14) => CDP-1,2-diisotetradecanoylglycerol (12-methyl-tridecanoyl, iso-C14) + Diphosphate  (cytosol)
   Genes: BE23_RS15580 or BE23_RS22090 or WP_000922446.1

107. isotetradecanoyl-CDPdiacylglycerolsn-glycerol-3-phosphate 3-phosphatidyltransferase, EC 2.7.8.5
   CDP-1,2-diisotetradecanoylglycerol (12-methyl-tridecanoyl, iso-C14) + Glycerol 3-phosphate => CMP + proton + Phosphatidylglycerophosphate (12-methyltridecanoyl, iso-C14)  (cytosol)
   Genes: WP_001160187.1 or BE23_RS13150 or BE23_RS15585

108. isotetradecanoyl-Phosphatidylglycerophosphate phosphohydrolase, EC 3.1.3.27
   Water + Phosphatidylglycerophosphate (12-methyltridecanoyl, iso-C14) => Phosphatidylglycerol (12-methyltridecanoyl, iso-C14) + hydrogenphosphate  (cytosol)
   Genes: (BE23_RS20950 or WP_000154044.1) or (BE23_RS16135 or WP_001256538.1)

109. isotetradecanoyl-CDPdiacylglycerol-serine O-phosphatidyltransferase, EC 2.7.8.8
   CDP-1,2-diisotetradecanoylglycerol (12-methyl-tridecanoyl, iso-C14) + L-serine => CMP + proton + Phosphatidylserine (12-methyl-tridecanoyl, iso-C14)  (cytosol)
   Genes: BE23_RS09565

110. isotetradecanoyl-phosphatidylserine decarboxylase, EC 4.1.1.65
   proton + Phosphatidylserine (12-methyl-tridecanoyl, iso-C14) => Carbon dioxide + Phosphatidylethanolamine (12-methyl-tridecanoyl, iso-C14)  (cytosol)
   Genes: BE23_RS01315

111. isopentadecanoyl-glycerol-3-phosphate O-acyltransferase, EC 2.3.1.15
   Glycerol 3-phosphate + proton + fa3coa,Iso-C15:0 CoA Isopentadecanoyl-CoA => 1-isopentadecanoyl-sn-glycerol 3-phosphate (13-methyl-tetradecanoyl, iso-C15) + Coenzyme A  (cytosol)
   Genes: (BE23_RS02175 or WP_001272796.1) or (BE23_RS17270 and BE23_RS07225)

112. isopentadecanoyl-1-acylglycerol-3-phosphate O-acyltransferase, EC 2.3.1.51
   1-isopentadecanoyl-sn-glycerol 3-phosphate (13-methyl-tetradecanoyl, iso-C15) + fa3coa,Iso-C15:0 CoA Isopentadecanoyl-CoA => Coenzyme A + proton + 1,2-diisopentadecanoyl-sn-glycerol 3-phosphate (13-methyl-tetradecanoyl, iso-C15)  (cytosol)
   Genes: WP_000965712.1 or BE23_RS07400

113. isopentadecanoyl-phosphatidate cytidylyltransferase, EC 2.7.7.41
   CTP + proton + 1,2-diisopentadecanoyl-sn-glycerol 3-phosphate (13-methyl-tetradecanoyl, iso-C15) => CDP-1,2-diisopentadecanoylglycerol (13-methyl-tetradecanoyl, iso-C15) + Diphosphate  (cytosol)
   Genes: BE23_RS15580 or BE23_RS22090 or WP_000922446.1

114. isopentadecanoyl-CDPdiacylglycerolsn-glycerol-3-phosphate 3-phosphatidyltransferase, EC 2.7.8.5
   CDP-1,2-diisopentadecanoylglycerol (13-methyl-tetradecanoyl, iso-C15) + Glycerol 3-phosphate => CMP + proton + Phosphatidylglycerophosphate (13-methyltetradecanoyl, iso-C15)  (cytosol)
   Genes: BE23_RS15585 or WP_001160187.1 or BE23_RS13150

115. isopentadecanoyl-Phosphatidylglycerophosphate phosphohydrolase, EC 3.1.3.27
   Water + Phosphatidylglycerophosphate (13-methyltetradecanoyl, iso-C15) => Phosphatidylglycerol (13-methyltetradecanoyl, iso-C15) + hydrogenphosphate  (cytosol)
   Genes: (BE23_RS20950 or WP_000154044.1) or (WP_001256538.1 or BE23_RS16135)

116. isopentadecanoyl-CDPdiacylglycerol-serine O-phosphatidyltransferase, EC 2.7.8.8
   CDP-1,2-diisopentadecanoylglycerol (13-methyl-tetradecanoyl, iso-C15) + L-serine => CMP + proton + Phosphatidylserine (13-methyl-tetradecanoyl, iso-C15)  (cytosol)
   Genes: BE23_RS09565

117. isopentadecanoyl-phosphatidylserine decarboxylase, EC 4.1.1.65
   proton + Phosphatidylserine (13-methyl-tetradecanoyl, iso-C15) => Carbon dioxide + Phosphatidylethanolamine (13-methyl-tetradecanoyl, iso-C15)  (cytosol)
   Genes: BE23_RS01315

118. isohexadecanoyl-glycerol-3-phosphate O-acyltransferase, EC 2.3.1.15
   Glycerol 3-phosphate + proton + fa6coa,Iso-C16:0 CoA Isohexadecanoyl-CoA => 1-isohexadecanoyl-sn-glycerol 3-phosphate (14-methyl-pentadecanoyl, iso-C16) + Coenzyme A  (cytosol)
   Genes: (BE23_RS02175 or WP_001272796.1) or (BE23_RS17270 and BE23_RS07225)

119. isohexadecanoyl-1-acylglycerol-3-phosphate O-acyltransferase, EC 2.3.1.51
   1-isohexadecanoyl-sn-glycerol 3-phosphate (14-methyl-pentadecanoyl, iso-C16) + fa6coa,Iso-C16:0 CoA Isohexadecanoyl-CoA => Coenzyme A + proton + 1,2-diisohexadecanoyl-sn-glycerol 3-phosphate (14-methyl-pentadecanoyl, iso-C16)  (cytosol)
   Genes: BE23_RS07400 or WP_000965712.1

120. isohexadecanoyl-phosphatidate cytidylyltransferase, EC 2.7.7.41
   CTP + proton + 1,2-diisohexadecanoyl-sn-glycerol 3-phosphate (14-methyl-pentadecanoyl, iso-C16) => CDP-1,2-diisohexadecanoylglycerol (14-methyl-pentadecanoyl, iso-C16) + Diphosphate  (cytosol)
   Genes: BE23_RS22090 or WP_000922446.1 or BE23_RS15580

121. isohexadecanoyl-CDPdiacylglycerolsn-glycerol-3-phosphate 3-phosphatidyltransferase, EC 2.7.8.5
   CDP-1,2-diisohexadecanoylglycerol (14-methyl-pentadecanoyl, iso-C16) + Glycerol 3-phosphate => CMP + proton + Phosphatidylglycerophosphate (14-methylpentadecanoyl, iso-C16)  (cytosol)
   Genes: WP_001160187.1 or BE23_RS13150 or BE23_RS15585

122. isohexadecanoyl-Phosphatidylglycerophosphate phosphohydrolase, EC 3.1.3.27
   Water + Phosphatidylglycerophosphate (14-methylpentadecanoyl, iso-C16) => Phosphatidylglycerol (14-methylpentadecanoyl, iso-C16) + hydrogenphosphate  (cytosol)
   Genes: (BE23_RS20950 or WP_000154044.1) or (BE23_RS16135 or WP_001256538.1)

123. isohexadecanoyl-CDPdiacylglycerol-serine O-phosphatidyltransferase, EC 2.7.8.8
   CDP-1,2-diisohexadecanoylglycerol (14-methyl-pentadecanoyl, iso-C16) + L-serine => CMP + proton + Phosphatidylserine (14-methyl-pentadecanoyl, iso-C16)  (cytosol)
   Genes: BE23_RS09565

124. isohexadecanoyl-phosphatidylserine decarboxylase, EC 4.1.1.65
   proton + Phosphatidylserine (14-methyl-pentadecanoyl, iso-C16) => Carbon dioxide + Phosphatidylethanolamine (14-methyl-pentadecanoyl, iso-C16)  (cytosol)
   Genes: BE23_RS01315

125. isoheptadecanoyl-glycerol-3-phosphate O-acyltransferase, EC 2.3.1.15
   Glycerol 3-phosphate + fa11coa, Iso-C17:0 CoA Isoheptadecanoyl-CoA => 1-isoheptadecanoyl-sn-glycerol 3-phosphate (15-methyl-hexadecanoyl, iso-C17) + Coenzyme A  (cytosol)
   Genes: (BE23_RS02175 or WP_001272796.1) or (BE23_RS17270 and BE23_RS07225)

126. isoheptadecanoyl-1-acylglycerol-3-phosphate O-acyltransferase, EC 2.3.1.51
   1-isoheptadecanoyl-sn-glycerol 3-phosphate (15-methyl-hexadecanoyl, iso-C17) + fa11coa, Iso-C17:0 CoA Isoheptadecanoyl-CoA => Coenzyme A + 1,2-diisoheptadecanoyl-sn-glycerol 3-phosphate (15-methyl-hexadecanoyl, iso-C17)  (cytosol)
   Genes: WP_000965712.1 or BE23_RS07400

127. isoheptadecanoyl-phosphatidate cytidylyltransferase, EC 2.7.7.41
   CTP + proton + 1,2-diisoheptadecanoyl-sn-glycerol 3-phosphate (15-methyl-hexadecanoyl, iso-C17) => CDP-1,2-diisoheptadecanoylglycerol (15-methyl-hexadecanoyl, iso-C17) + Diphosphate  (cytosol)
   Genes: WP_000922446.1 or BE23_RS22090 or BE23_RS15580

128. isoheptadecanoyl-CDPdiacylglycerolsn-glycerol-3-phosphate 3-phosphatidyltransferase, EC 2.7.8.5
   CDP-1,2-diisoheptadecanoylglycerol (15-methyl-hexadecanoyl, iso-C17) + Glycerol 3-phosphate => CMP + proton + Phosphatidylglycerophosphate (15-methyl-hexadecanoyl, iso-C17)  (cytosol)
   Genes: WP_001160187.1 or BE23_RS13150 or BE23_RS15585

129. isoheptadecanoyl-Phosphatidylglycerophosphate phosphohydrolase, EC 3.1.3.27
   Water + Phosphatidylglycerophosphate (15-methyl-hexadecanoyl, iso-C17) => Phosphatidylglycerol (15-methyl-hexadecanoyl, iso-C17) + hydrogenphosphate  (cytosol)
   Genes: (BE23_RS20950 or WP_000154044.1) or (BE23_RS16135 or WP_001256538.1)

130. isoheptadecanoyl-CDPdiacylglycerol-serine O-phosphatidyltransferase, EC 2.7.8.8
   CDP-1,2-diisoheptadecanoylglycerol (15-methyl-hexadecanoyl, iso-C17) + L-serine => CMP + proton + Phosphatidylserine (15-methyl-hexadecanoyl, iso-C17)  (cytosol)
   Genes: BE23_RS09565

131. isoheptadecanoyl-phosphatidylserine decarboxylase, EC 4.1.1.65
   proton + Phosphatidylserine (15-methyl-hexadecanoyl, iso-C17) => Carbon dioxide + Phosphatidylethanolamine (15-methyl-hexadecanoyl, iso-C17)  (cytosol)
   Genes: BE23_RS01315

132. Glycerol-3-Phosphate Dehydrogenase (NAD), EC 1.1.1.94
   Glycerol 3-phosphate + Nicotinamide adenine dinucleotide <=> Dihydroxyacetone phosphate + proton + Nicotinamide adenine dinucleotide - reduced  (cytosol)
   Genes: BE23_RS04620 or BE23_RS04620

133. Alkaline Phosphatase, EC 3.1.3.1
   Dihydroxyacetone phosphate + Water => glycerone + hydrogenphosphate  (cytosol)
   Genes: WP_001180892.1 or BE23_RS21120 or WP_000814402.1

134. Acyl-CoA:glycerone-phosphate O-acyltransferase
   Acyl coenzyme A + Dihydroxyacetone phosphate <=> 1-acylglycerone 3-phosphate(2-) + Coenzyme A + proton  (cytosol)
   Genes: WP_001122789.1 or BE23_RS02335

135. glycerol-3-phosphate dehydrogenase (NADP), EC 1.1.1.94
   Glycerol 3-phosphate + Nicotinamide adenine dinucleotide phosphate => Dihydroxyacetone phosphate + proton + Nicotinamide adenine dinucleotide phosphate - reduced  (cytosol)
   Genes: BE23_RS04620 or BE23_RS04620

136. glycerol-3-phosphate dehydrogenase (ubiquinone-8), EC 1.1.99.5
   Glycerol 3-phosphate + Ubiquinone-8 => Dihydroxyacetone phosphate + Ubiquinol-8  (cytosol)
   Genes: WP_000448140.1

137. glycerol-3-phosphate dehydrogenase (menaquinone-8), EC 1.1.99.5
   Glycerol 3-phosphate + Menaquinone 8 => Dihydroxyacetone phosphate + Menaquinol 8  (cytosol)
   Genes: BE23_RS05580 or ((BE23_RS11140 or WP_000857257.1) and (WP_001209921.1 or BE23_RS11135))

138. glycerol-3-phosphate dehydrogenase (demethylmenaquinone-8), EC 1.1.99.5
   2-Demethylmenaquinone 8 + Glycerol 3-phosphate => 2-Demethylmenaquinol 8 + Dihydroxyacetone phosphate  (cytosol)
   Genes: BE23_RS05580 or ((WP_000857257.1 or BE23_RS11140) and (BE23_RS11135 or WP_001209921.1))

139. glycerol 3 phosphate dehydrogenase FAD irreversible
   Flavin adenine dinucleotide oxidized + Glycerol 3-phosphate => Dihydroxyacetone phosphate + Flavin adenine dinucleotide reduced  (cytosol)
   Genes: (BE23_RS11135 or WP_001209921.1) or BE23_RS05580 or (BE23_RS11140 or WP_000857257.1) or WP_000448140.1

140. Phosphatidylserine syntase (n-C14:0), EC 2.7.8.8
   CDP-1,2-ditetradecanoylglycerol + L-serine => CMP + proton + phosphatidylserine (ditetradecanoyl, n-C14:0)  (cytosol)
   Genes: BE23_RS09565

141. Phosphatidylserine decarboxylase (n-C14:0), EC 4.1.1.65
   proton + phosphatidylserine (ditetradecanoyl, n-C14:0) => Carbon dioxide + phosphatidylethanolamine (ditetradecanoyl, n-C14:0)  (cytosol)
   Genes: BE23_RS01315

142. N-Acyl-L-amino-acid amidohydrolase
   N-Acyl-L-amino acid + Water <=> R total + proton + L-2-Amino acid  (cytosol)
   Genes: WP_001277788.1

143. 6-carboxyhexanoate-CoA ligase, EC 6.2.1.14
   ATP + Coenzyme A + Pimelate => AMP + Pimeloyl-CoA + Diphosphate  (cytosol)

144. diacylglycerol kinase (n-C12:0), EC 2.7.1.107
   1,2-Diacyl-sn-glycerol (didodecanoyl, n-C12:0) + ATP => ADP + proton + 1,2-didodecanoyl-sn-glycerol 3-phosphate  (cytosol)
   Genes: WP_000002907.1 or BE23_RS02170

145. diacylglycerol kinase (n-C14:0), EC 2.7.1.107
   1,2-Diacyl-sn-glycerol (ditetradecanoyl, n-C14:0) + ATP => ADP + proton + 1,2-ditetradecanoyl-sn-glycerol 3-phosphate  (cytosol)
   Genes: WP_000002907.1 or BE23_RS02170

146. diacylglycerol kinase (n-C14:1), EC 2.7.1.107
   1,2-Diacyl-sn-glycerol (ditetradec-7-enoyl, n-C14:1) + ATP => ADP + proton + 1,2-ditetradec-7-enoyl-sn-glycerol 3-phosphate  (cytosol)
   Genes: BE23_RS02170 or WP_000002907.1

147. diacylglycerol kinase (n-C16:0), EC 2.7.1.107
   1,2-Diacyl-sn-glycerol (dihexadecanoyl, n-C16:0) + ATP => ADP + proton + 1,2-dihexadecanoyl-sn-glycerol 3-phosphate  (cytosol)
   Genes: WP_000002907.1 or BE23_RS02170

148. diacylglycerol kinase (n-C16:1), EC 2.7.1.107
   1,2-Diacyl-sn-glycerol (dihexadec-9-enoyl, n-C16:1) + ATP => ADP + proton + 1,2-dihexadec-9-enoyl-sn-glycerol 3-phosphate  (cytosol)
   Genes: WP_000002907.1 or BE23_RS02170

149. diacylglycerol kinase (n-C18:0), EC 2.7.1.107
   1,2-Diacyl-sn-glycerol (dioctadecanoyl, n-C18:0) + ATP => ADP + proton + 1,2-dioctadecanoyl-sn-glycerol 3-phosphate  (cytosol)
   Genes: WP_000002907.1 or BE23_RS02170

150. diacylglycerol kinase (n-C18:1), EC 2.7.1.107
   1,2-Diacyl-sn-glycerol (dioctadec-11-enoyl, n-C18:1) + ATP => ADP + proton + 1,2-dioctadec-11-enoyl-sn-glycerol 3-phosphate  (cytosol)
   Genes: BE23_RS02170 or WP_000002907.1

151. Ethanolamine-Phosphate Cytidylyltransferase, EC 2.7.7.14
   (2-Aminoethyl)phosphonate + CTP + proton => CMP-2-aminoethylphosphonate + Diphosphate  (cytosol)
   Genes: BE23_RS19960

152. Glycerophosphodiester Phosphodiesterase (Glycerophosphocholine), EC 3.1.4.2, 3.1.4.46
   sn-Glycero-3-phosphocholine + Water => Choline + Glycerol 3-phosphate + proton  (cytosol)
   Genes: BE23_RS05480 or WP_000073609.1

153. Choline dehydrogenase (NADP)
   Choline + Nicotinamide adenine dinucleotide phosphate <=> betaine aldehyde + proton + Nicotinamide adenine dinucleotide phosphate - reduced  (cytosol)
   Genes: BE23_RS03260 or BE23_RS21380 or BE23_RS00820 or BE23_RS04730 or WP_001345756.1 or BE23_RS16630 or WP_000737353.1

154. Phosphatidylcholine:Sterol O-Acyltransferase, EC 2.3.1.43
   cholesterol + Phosphatidylcholine => lysophosphatidylcholine + cholesterol ester  (cytosol)
   Genes: BE23_RS18820 or WP_000118834.1 or WP_000524972.1

155. Lysolecithin 2,3-acylmutase
   2-Acyl-Sn-Glycero-3-Phosphocholine <=> lysophosphatidylcholine  (cytosol)
   Genes: BE23_RS06615 or WP_000071134.1

156. anteisoheptadecanoyl-Diacylglycerol kinase, EC 2.7.1.107
   1,2-Dianteisoheptadecanoyl-sn-glycerol + ATP => ADP + proton + 1,2-dianteisoheptadecanoyl-sn-glycerol 3-phosphate (14-methyl-hexadecanoyl, anteiso-C17)  (cytosol)
   Genes: BE23_RS02170 or WP_000002907.1

157. anteisopentadecanoyl-Diacylglycerol kinase, EC 2.7.1.107
   1,2-Dianteisopentadecanoyl-sn-glycerol + ATP => ADP + proton + 1,2-dianteisopentadecanoyl-sn-glycerol 3-phosphate (12-methyl-tetradecanoyl, anteiso-C15)  (cytosol)
   Genes: WP_000002907.1 or BE23_RS02170

158. isoheptadecanoyl-Diacylglycerol kinase, EC 2.7.1.107
   1,2-Diisoheptadecanoyl-sn-glycerol + ATP => ADP + proton + 1,2-diisoheptadecanoyl-sn-glycerol 3-phosphate (15-methyl-hexadecanoyl, iso-C17)  (cytosol)
   Genes: WP_000002907.1 or BE23_RS02170

159. isohexadecanoyl-Diacylglycerol kinase, EC 2.7.1.107
   1,2-Diisohexadecanoyl-sn-glycerol + ATP => ADP + proton + 1,2-diisohexadecanoyl-sn-glycerol 3-phosphate (14-methyl-pentadecanoyl, iso-C16)  (cytosol)
   Genes: BE23_RS02170 or WP_000002907.1

160. isopentadecanoyl-Diacylglycerol kinase, EC 2.7.1.107
   1,2-Diisopentadecanoyl-sn-glycerol + ATP => ADP + proton + 1,2-diisopentadecanoyl-sn-glycerol 3-phosphate (13-methyl-tetradecanoyl, iso-C15)  (cytosol)
   Genes: WP_000002907.1 or BE23_RS02170

161. isotetradecanoyl-Diacylglycerol kinase, EC 2.7.1.107
   1,2-Diisotetradecanoyl-sn-glycerol + ATP => ADP + proton + 1,2-diisotetradecanoyl-sn-glycerol 3-phosphate (12-methyl-tridecanoyl, iso-C14)  (cytosol)
   Genes: BE23_RS02170 or WP_000002907.1

162. Lysophospholipase L1 (2-acylglycerophosphoethanolamine, n-C12:0), EC 3.1.1.5
   1-Acyl-sn-glycero-3-phosphoethanolamine (n-C12:0) + Water => laurate + sn-Glycero-3-phosphoethanolamine + proton  (cytosol)
   Genes: BE23_RS03525 or WP_000487657.1

163. Glycerophosphodiester phosphodiesterase (Glycerophosphoethanolamine), EC 3.1.4.46
   sn-Glycero-3-phosphoethanolamine + Water => Ethanolamine + Glycerol 3-phosphate + proton  (cytosol)
   Genes: BE23_RS05480 or WP_000073609.1

164. Lysophospholipase L1 (2-acylglycerophosphoethanolamine, n-C14:0), EC 3.1.1.5
   1-Acyl-sn-glycero-3-phosphoethanolamine (n-C14:0) + Water => sn-Glycero-3-phosphoethanolamine + proton + tetradecanoate (n-C14:0)  (cytosol)
   Genes: BE23_RS03525 or WP_000487657.1

165. Lysophospholipase L1 (2-acylglycerophosphoethanolamine, n-C14:1), EC 3.1.1.5
   1-Acyl-sn-glycero-3-phosphoethanolamine (n-C14:1) + Water => sn-Glycero-3-phosphoethanolamine + proton + tetradecenoate (n-C14:1)  (cytosol)
   Genes: BE23_RS03525 or WP_000487657.1

166. Lysophospholipase L1 (2-acylglycerophosphoethanolamine, n-C16:0), EC 3.1.1.5
   1-Acyl-sn-glycero-3-phosphoethanolamine (n-C16:0) + Water => sn-Glycero-3-phosphoethanolamine + proton + Hexadecanoate (n-C16:0)  (cytosol)
   Genes: WP_000487657.1 or BE23_RS03525

167. Lysophospholipase L1 (2-acylglycerophosphoethanolamine, n-C16:1), EC 3.1.1.5
   1-Acyl-sn-glycero-3-phosphoethanolamine (n-C16:1) + Water => sn-Glycero-3-phosphoethanolamine + proton + Hexadecenoate (n-C16:1)  (cytosol)
   Genes: WP_000487657.1 or BE23_RS03525

168. Lysophospholipase L1 (2-acylglycerophosphoethanolamine, n-C18:0), EC 3.1.1.5
   1-Acyl-sn-glycero-3-phosphoethanolamine (n-C18:0) + Water => sn-Glycero-3-phosphoethanolamine + proton + octadecanoate (n-C18:0)  (cytosol)
   Genes: WP_000487657.1 or BE23_RS03525

169. Lysophospholipase L1 (2-acylglycerophosphoethanolamine, n-C18:1), EC 3.1.1.5
   1-Acyl-sn-glycero-3-phosphoethanolamine (n-C18:1) + Water => sn-Glycero-3-phosphoethanolamine + proton + octadecenoate (n-C18:1)  (cytosol)
   Genes: BE23_RS03525 or WP_000487657.1

170. Lysophospholipase L1 (2-acylglycerophosphoglycerol, n-C12:0), EC 3.1.1.5
   1-Acyl-sn-glycero-3-phosphoglycerol (n-C12:0) + Water => laurate + Glycerophosphoglycerol + proton  (cytosol)
   Genes: WP_000487657.1 or BE23_RS03525

171. Glycerophosphodiester phosphodiesterase (Glycerophosphoglycerol), EC 3.1.4.46
   Glycerophosphoglycerol + Water => Glycerol 3-phosphate + Glycerol + proton  (cytosol)
   Genes: BE23_RS05480 or WP_000073609.1

172. Lysophospholipase L1 (2-acylglycerophosphoglycerol, n-C14:0), EC 3.1.1.5
   1-Acyl-sn-glycero-3-phosphoglycerol (n-C14:0) + Water => Glycerophosphoglycerol + proton + tetradecanoate (n-C14:0)  (cytosol)
   Genes: BE23_RS03525 or WP_000487657.1

173. Lysophospholipase L1 (2-acylglycerophosphoglycerol, n-C14:1), EC 3.1.1.5
   1-Acyl-sn-glycero-3-phosphoglycerol (n-C14:1) + Water => Glycerophosphoglycerol + proton + tetradecenoate (n-C14:1)  (cytosol)
   Genes: WP_000487657.1 or BE23_RS03525

174. Lysophospholipase L1 (2-acylglycerophosphoglycerol, n-C16:0), EC 3.1.1.5
   1-Acyl-sn-glycero-3-phosphoglycerol (n-C16:0) + Water => Glycerophosphoglycerol + proton + Hexadecanoate (n-C16:0)  (cytosol)
   Genes: BE23_RS03525 or WP_000487657.1

175. Lysophospholipase L1 (2-acylglycerophosphoglycerol, n-C16:1), EC 3.1.1.5
   1-Acyl-sn-glycero-3-phosphoglycerol (n-C16:1) + Water => Glycerophosphoglycerol + proton + Hexadecenoate (n-C16:1)  (cytosol)
   Genes: WP_000487657.1 or BE23_RS03525

176. Lysophospholipase L1 (2-acylglycerophosphoglycerol, n-C18:0), EC 3.1.1.5
   1-Acyl-sn-glycero-3-phosphoglycerol (n-C18:0) + Water => Glycerophosphoglycerol + proton + octadecanoate (n-C18:0)  (cytosol)
   Genes: WP_000487657.1 or BE23_RS03525

177. Lysophospholipase L1 (2-acylglycerophosphoglycerol, n-C18:1), EC 3.1.1.5
   1-Acyl-sn-glycero-3-phosphoglycerol (n-C18:1) + Water => Glycerophosphoglycerol + proton + octadecenoate (n-C18:1)  (cytosol)
   Genes: WP_000487657.1 or BE23_RS03525

178. Lysophospholipase L2 (2-acylglycerophosphotidate, n-C12:0), EC 3.1.1.5
   2-dodecanoyl-sn-glycerol 3-phosphate + Water => laurate + Glycerol 3-phosphate + 2 proton  (cytosol)
   Genes: WP_000487657.1 or BE23_RS03525

179. Lysophospholipase L2 (2-acylglycerophosphotidate, n-C14:0), EC 3.1.1.5
   2-tetradecanoyl-sn-glycerol 3-phosphate + Water => Glycerol 3-phosphate + 2 proton + tetradecanoate (n-C14:0)  (cytosol)
   Genes: WP_000487657.1 or BE23_RS03525

180. Lysophospholipase L2 (2-acylglycerophosphotidate, n-C14:1), EC 3.1.1.5
   2-tetradec-7-enoyl-sn-glycerol 3-phosphate + Water => Glycerol 3-phosphate + 2 proton + tetradecenoate (n-C14:1)  (cytosol)
   Genes: BE23_RS03525 or WP_000487657.1

181. Lysophospholipase L2 (2-acylglycerophosphotidate, n-C16:0), EC 3.1.1.5
   2-hexadecanoyl-sn-glycerol 3-phosphate + Water => Glycerol 3-phosphate + 2 proton + Hexadecanoate (n-C16:0)  (cytosol)
   Genes: WP_000487657.1 or BE23_RS03525

182. Lysophospholipase L2 (2-acylglycerophosphotidate, n-C16:1), EC 3.1.1.5
   2-hexadec-9-enoyl-sn-glycerol 3-phosphate + Water => Glycerol 3-phosphate + 2 proton + Hexadecenoate (n-C16:1)  (cytosol)
   Genes: BE23_RS03525 or WP_000487657.1

183. Lysophospholipase L2 (2-acylglycerophosphotidate, n-C18:0), EC 3.1.1.5
   2-octadecanoyl-sn-glycerol 3-phosphate + Water => Glycerol 3-phosphate + 2 proton + octadecanoate (n-C18:0)  (cytosol)
   Genes: WP_000487657.1 or BE23_RS03525

184. Lysophospholipase L2 (2-acylglycerophosphotidate, n-C18:1), EC 3.1.1.5
   2-octadec-11-enoyl-sn-glycerol 3-phosphate + Water => Glycerol 3-phosphate + 2 proton + octadecenoate (n-C18:1)  (cytosol)
   Genes: BE23_RS03525 or WP_000487657.1

185. Lysophospholipase L2 (2-acylglycerophosphoethanolamine, n-C12:0), EC 3.1.1.5
   2-Acyl-sn-glycero-3-phosphoethanolamine (n-C12:0) + Water => laurate + sn-Glycero-3-phosphoethanolamine + proton  (cytosol)
   Genes: BE23_RS03525 or WP_000487657.1

186. Lysophospholipase L2 (2-acylglycerophosphoethanolamine, n-C14:0), EC 3.1.1.5
   2-Acyl-sn-glycero-3-phosphoethanolamine (n-C14:0) + Water => sn-Glycero-3-phosphoethanolamine + proton + tetradecanoate (n-C14:0)  (cytosol)
   Genes: WP_000487657.1 or BE23_RS03525

187. Lysophospholipase L2 (2-acylglycerophosphoethanolamine, n-C14:1), EC 3.1.1.5
   2-Acyl-sn-glycero-3-phosphoethanolamine (n-C14:1) + Water => sn-Glycero-3-phosphoethanolamine + proton + tetradecenoate (n-C14:1)  (cytosol)
   Genes: BE23_RS03525 or WP_000487657.1

188. Lysophospholipase L2 (2-acylglycerophosphoethanolamine, n-C16:0), EC 3.1.1.5
   2-Acyl-sn-glycero-3-phosphoethanolamine (n-C16:0) + Water => sn-Glycero-3-phosphoethanolamine + proton + Hexadecanoate (n-C16:0)  (cytosol)
   Genes: WP_000487657.1 or BE23_RS03525

189. Lysophospholipase L2 (2-acylglycerophosphoethanolamine, n-C16:1), EC 3.1.1.5
   2-Acyl-sn-glycero-3-phosphoethanolamine (n-C16:1) + Water => sn-Glycero-3-phosphoethanolamine + proton + Hexadecenoate (n-C16:1)  (cytosol)
   Genes: WP_000487657.1 or BE23_RS03525

190. Lysophospholipase L2 (2-acylglycerophosphoethanolamine, n-C18:0), EC 3.1.1.5
   2-Acyl-sn-glycero-3-phosphoethanolamine (n-C18:0) + Water => sn-Glycero-3-phosphoethanolamine + proton + octadecanoate (n-C18:0)  (cytosol)
   Genes: WP_000487657.1 or BE23_RS03525

191. Lysophospholipase L2 (2-acylglycerophosphoethanolamine, n-C18:1), EC 3.1.1.5
   2-Acyl-sn-glycero-3-phosphoethanolamine (n-C18:1) + Water => sn-Glycero-3-phosphoethanolamine + proton + octadecenoate (n-C18:1)  (cytosol)
   Genes: BE23_RS03525 or WP_000487657.1

192. Lysophospholipase L2 (2-acylglycerophosphoglycerol, n-C12:0), EC 3.1.1.5
   2-Acyl-sn-glycero-3-phosphoglycerol (n-C12:0) + Water => laurate + Glycerophosphoglycerol + proton  (cytosol)
   Genes: BE23_RS03525 or WP_000487657.1

193. Lysophospholipase L2 (2-acylglycerophosphoglycerol, n-C14:0), EC 3.1.1.5
   2-Acyl-sn-glycero-3-phosphoglycerol (n-C14:0) + Water => Glycerophosphoglycerol + proton + tetradecanoate (n-C14:0)  (cytosol)
   Genes: WP_000487657.1 or BE23_RS03525

194. Lysophospholipase L2 (2-acylglycerophosphoglycerol, n-C14:1), EC 3.1.1.5
   2-Acyl-sn-glycero-3-phosphoglycerol (n-C14:1) + Water => Glycerophosphoglycerol + proton + tetradecenoate (n-C14:1)  (cytosol)
   Genes: BE23_RS03525 or WP_000487657.1

195. Lysophospholipase L2 (2-acylglycerophosphoglycerol, n-C16:0), EC 3.1.1.5
   2-Acyl-sn-glycero-3-phosphoglycerol (n-C16:0) + Water => Glycerophosphoglycerol + proton + Hexadecanoate (n-C16:0)  (cytosol)
   Genes: WP_000487657.1 or BE23_RS03525

196. Lysophospholipase L2 (2-acylglycerophosphoglycerol, n-C16:1), EC 3.1.1.5
   2-Acyl-sn-glycero-3-phosphoglycerol (n-C16:1) + Water => Glycerophosphoglycerol + proton + Hexadecenoate (n-C16:1)  (cytosol)
   Genes: WP_000487657.1 or BE23_RS03525

197. Lysophospholipase L2 (2-acylglycerophosphoglycerol, n-C18:0), EC 3.1.1.5
   2-Acyl-sn-glycero-3-phosphoglycerol (n-C18:0) + Water => Glycerophosphoglycerol + proton + octadecanoate (n-C18:0)  (cytosol)
   Genes: WP_000487657.1 or BE23_RS03525

198. Lysophospholipase L2 (2-acylglycerophosphoglycerol, n-C18:1), EC 3.1.1.5
   2-Acyl-sn-glycero-3-phosphoglycerol (n-C18:1) + Water => Glycerophosphoglycerol + proton + octadecenoate (n-C18:1)  (cytosol)
   Genes: WP_000487657.1 or BE23_RS03525

199. Serine-phosphoethanolamine ethanolaminephosphohydrolase
   Water + Serine phosphoethanolamine <=> O-phosphonatoethanaminium(1-) + proton + L-serine  (cytosol)
   Genes: BE23_RS07350

200. Phosphoethanolamine Cytidyltransferase, EC 2.7.7.14
   CTP + O-phosphonatoethanaminium(1-) + proton => CDP-ethanolamine(1-) + Diphosphate  (cytosol)
   Genes: BE23_RS19960

201. Alkyl Acylglycerol Phosphoethanolamine Transferase
   1-alkyl 2-acylglycerol + CDP-ethanolamine(1-) + proton => 1-alkyl 2-acylglycerol 3-phosphoethanolamine + CMP + Water  (cytosol)
   Genes: WP_000964126.1 or BE23_RS22505

202. S-Adenosyl-L-Methionine:Ethanolamine-Phosphate N-Methyltransferase, EC 2.1.1.103
   S-Adenosyl-L-methionine + O-phosphonatoethanaminium(1-) <=> N-methylethanolaminium phosphate(1-) + S-Adenosyl-L-homocysteine + proton  (cytosol)
   Genes: WP_000139044.1

203. CTP:N-methylethanolamine-phosphate cytidylyltransferase
   N-methylethanolaminium phosphate(1-) + CTP + proton <=> CDP-N-methylethanolamine + Diphosphate  (cytosol)
   Genes: BE23_RS08880 or WP_000246138.1

Subsystem: Glycerophospholipid metabolism